One subsystem of Path2Models BMID000000141987, a genome-scale metabolic model of Acinetobacter calcoaceticus (strain PHEA-2): 6 reactions and 7 genes.
The model assigns no subsystems; reactions are grouped by the KEGG pathway of their KEGG reaction, so a group may be only a fragment of its pathway. Arrows are two-way because the pipeline did not curate directions.

1. 5,10-Methylenetetrahydrofolate:glycine hydroxymethyltransferase, EC 2.1.2.1
   (6R)-5,10-methylenetetrahydrofolate + H2O + glycine ⇌ L-serine + (6S)-5,6,7,8-tetrahydrofolate  (intracellular)
   Genes: glyA or MetaCyc_GH86_1818_MONOMER

2. (5-Glutamyl)-peptide:amino-acid 5-glutamyltransferase, EC 2.3.2.2
   H2O + gamma-Glutamyl-beta-cyanoalanine ⇌ H(+) + 3-cyano-L-alaninate + L-glutamate  (intracellular)
   Genes: ggt

3. gamma-Glutamyl-beta-aminopropiononitrile amidohydrolase, EC 2.3.2.2
   H2O + gamma-glutamyl-beta-aminopropiononitrile ⇌ β-aminopropionitrile + L-glutamate  (intracellular)
   Genes: ggt

4. Formamide amidohydrolase, EC 3.5.1.49
   formamide + H2O ⇌ NH4(+) + formate  (intracellular)
   Genes: MetaCyc_GH86_2904_MONOMER

5. L-Asparagine amidohydrolase, EC 3.5.1.1, 3.5.1.38, 3.5.5.4
   NH4(+) + L-aspartate(1-) ⇌ L-asparagine zwitterion + H2O  (intracellular)
   Genes: ansA or aspQ or MetaCyc_GH86_3407_MONOMER

6. L-aspartate:ammonia ligase (AMP-forming), EC 6.3.1.1, 6.3.5.4
   H(+) + diphosphate(3-) + AMP + L-asparagine zwitterion ⇌ NH4(+) + ATP + L-aspartate(1-)  (intracellular)
   Genes: aspQ or ansA

Subsystem: Cyanoamino acid metabolism